1224745.3.PATRIC.KEGGprot.bhi (csbl/cdifficile_diet_interactions): Biotin metabolism
Organism: an organism or community that the file does not name
3 reactions and 3 genes.
The model file names no subsystems; reactions are grouped by the subsystem or pathway that their identifiers have in BiGG, VMH, KEGG or MetaCyc, so a group may be only a fragment of its pathway.
Identifiers like sgl:SG1466 are KEGG genes, often of other species, which seem to stand in for this genome's matching genes.

1. 7,8-Diaminononanoate:carbon-dioxide cyclo-ligase (rxn27785_c), EC 6.3.3.3
   7-8-Diaminononanoate + ATP + CO2 => Dethiobiotin + ADP + Phosphate + 3 H+  (cytosol)
   Genes: sgl:SG1466

2. Biotin:CoA ligase (AMP-forming) (rxn00792_c), EC 6.2.1.11, 6.3.4.10, 6.3.4.11
   BIOT + ATP => Biotinyl-5-AMP + PPi  (cytosol)
   Genes: cdf:CD630_35580 or dga:DEGR_01000

3. Biotinyl-5'-AMP:apo-[carboxylase] ligase (AMP-forming) (rxn06864_c), EC 6.3.4.10, 6.3.4.11, 6.3.4.15
   Apo-[carboxylase] + Biotinyl-5-AMP <=> AMP + 2 H+ + Holo-[carboxylase]  (cytosol)
   Genes: cdf:CD630_35580 or dga:DEGR_01000

Genes: sgl:SG1466, cdf:CD630_35580, dga:DEGR_01000